# Methane metabolism - Magnetospirillum sp. ME-1
KEGG pathway magn00680
Organism: Magnetospirillum sp. ME-1 (Prokaryotes > Bacteria > Alphaproteobacteria > Magnetospirillum)
The steps and any description are KEGG's general ones. This genome's genes are matched to them by orthology.
Class: Metabolism > Energy metabolism

Serine biosynthesis, glycerate-3P => serine (module M00020, complete in this genome)
1. 3-Phospho-D-glycerate => 3-Phosphonooxypyruvate. 3-Phospho-D-glycerate + NAD+ <=> 3-Phosphonooxypyruvate + NADH + H+ (R01513, EC 1.1.1.95). Catalysed by D-3-phosphoglycerate dehydrogenase / 2-oxoglutarate reductase: WV31_05300.
2. 3-Phosphonooxypyruvate => O-Phospho-L-serine. O-Phospho-L-serine + 2-Oxoglutarate <=> 3-Phosphonooxypyruvate + L-Glutamate (R04173, EC 2.6.1.52). Catalysed by phosphoserine aminotransferase: WV31_05295.
3. O-Phospho-L-serine => L-Serine. O-Phospho-L-serine + H2O <=> L-Serine + Orthophosphate (R00582, EC 3.1.3.3). Catalysed by phosphoserine phosphatase: WV31_16290.

Formaldehyde assimilation, serine pathway (module M00346, partly present)
1. Glycine => L-Serine. 5,10-Methylenetetrahydrofolate + Glycine + H2O <=> Tetrahydrofolate + L-Serine (R00945, EC 2.1.2.1). Catalysed by glycine hydroxymethyltransferase: glyA (WV31_07795).
2. L-Serine => Hydroxypyruvate. L-Serine + Glyoxylate <=> Hydroxypyruvate + Glycine (R00588, EC 2.6.1.45). Catalysed by alanine-glyoxylate transaminase / serine-glyoxylate transaminase / serine-pyruvate transaminase: WV31_07605, WV31_12065.
3. Hydroxypyruvate => D-Glycerate. Reaction R01388. No gene is listed for this step.
4. D-Glycerate => 2-Phospho-D-glycerate. D-Glycerate + ATP <=> 2-Phospho-D-glycerate + ADP (R08572, EC 2.7.1.165). Catalysed by glycerate 2-kinase: WV31_07850.
5. 2-Phospho-D-glycerate <=> Phosphoenolpyruvate. 2-Phospho-D-glycerate <=> Phosphoenolpyruvate + H2O (R00658, EC 4.2.1.11). Catalysed by enolase 1/2/3: WV31_09075.
6. Phosphoenolpyruvate => Oxaloacetate. Reaction R00345. No gene is listed for this step.
7. Oxaloacetate => (S)-Malate. (S)-Malate + NAD+ <=> Oxaloacetate + NADH + H+ (R00342, EC 1.1.1.37). Catalysed by malate dehydrogenase: WV31_15070.
8. (S)-Malate => L-Malyl-CoA. Reaction R01256. No gene is listed for this step.
9. L-Malyl-CoA => Glyoxylate. L-Malyl-CoA <=> Acetyl-CoA + Glyoxylate (R00473, EC 4.1.3.24). Catalysed by malyl-CoA/(S)-citramalyl-CoA lyase: WV31_14965.
10. Glyoxylate => Glycine. Reaction R00588 (WV31_07605, WV31_12065), as in step 2 of module M00346.

Formaldehyde assimilation, xylulose monophosphate pathway (module M00344, partly present)
1. Formaldehyde => Glycerone. Reaction R01440. No gene is listed for this step.
2. Glycerone => Glycerone phosphate. Reaction R01011. No gene is listed for this step.
3. Glycerone phosphate <=> D-Fructose 1,6-bisphosphate. D-Fructose 1,6-bisphosphate <=> Glycerone phosphate + D-Glyceraldehyde 3-phosphate (R01068, EC 4.1.2.13). Catalysed by fructose-bisphosphate aldolase, class II: WV31_17750.
4. D-Fructose 1,6-bisphosphate => D-Fructose 6-phosphate. D-Fructose 1,6-bisphosphate + H2O <=> D-Fructose 6-phosphate + Orthophosphate (R00762, EC 3.1.3.11). Catalysed by fructose-1,6-bisphosphatase II: WV31_17760; fructose-1,6-bisphosphatase I: WV31_05945; fructose-1,6-bisphosphatase II / sedoheptulose-1,7-bisphosphatase: WV31_16130.

Further reactions
- Acetate <=> Acetyl phosphate. ATP + Acetate <=> ADP + Acetyl phosphate (R00315, EC 2.7.2.1). Catalysed by acetate kinase: WV31_06490.
- Acetyl phosphate <=> Acetyl-CoA. Acetyl-CoA + Orthophosphate <=> CoA + Acetyl phosphate (R00230, EC 2.3.1.8). Catalysed by phosphate acetyltransferase: WV31_06485.
- Acetate <=> Acetyl-CoA. ATP + Acetate + CoA <=> AMP + Diphosphate + Acetyl-CoA (R00235, EC 6.2.1.1). Catalysed by acetyl-CoA synthetase: WV31_04465, WV31_15750, WV31_17945.
- (2R)-3-Sulfolactate => 3-Sulfopyruvate. (2R)-3-Sulfolactate + NAD+ <=> 3-Sulfopyruvate + NADH + H+ (R07136, EC 1.1.1.37). Catalysed by malate dehydrogenase: WV31_15070.
- D-Fructose 6-phosphate => D-Fructose 1,6-bisphosphate. ATP + D-Fructose 6-phosphate <=> ADP + D-Fructose 1,6-bisphosphate (R00756, EC 2.7.1.11). Catalysed by ATP-dependent phosphofructokinase / diphosphate-dependent phosphofructokinase: WV31_03855, WV31_06525.
- L-Serine => 5,10-Methylenetetrahydromethanopterin. L-Serine + 5,6,7,8-Tetrahydromethanopterin <=> 5,10-Methylenetetrahydromethanopterin + Glycine + H2O (R09099, EC 2.1.2.1). Catalysed by glycine hydroxymethyltransferase: glyA.
- 2-Phospho-D-glycerate <=> 3-Phospho-D-glycerate (R01518, EC 5.4.2.11, 5.4.2.12). Catalysed by 2,3-bisphosphoglycerate-dependent phosphoglycerate mutase: WV31_05630; 2,3-bisphosphoglycerate-independent phosphoglycerate mutase: WV31_14280.
- Formate => CO2. Formate + NAD+ <=> H+ + CO2 + NADH (R00519, EC 1.17.1.9). Catalysed by formate dehydrogenase major subunit: WV31_05900, WV31_13500; formate dehydrogenase iron-sulfur subunit: WV31_05895; formate dehydrogenase subunit gamma: WV31_05885; formate dehydrogenase beta subunit: WV31_13495.

Modules complete in this genome
- Serine biosynthesis, glycerate-3P => serine (M00020)
